JX_bin_26_pep (JianfengLiu1/Biohydrogen_GEMs_iMeta): Lysine biosynthesis
Organism: an organism or community that the file does not name
3 reactions.
The model file names no subsystems; reactions are grouped by the subsystem or pathway that their identifiers have in BiGG, VMH, KEGG or MetaCyc, so a group may be only a fragment of its pathway.

reaction | equation | compartment | EC | gene rule | PMID
HCITI | 2 Hydroxybutane 1 2 4 tricarboxylate <-> Homoisocitrate C7H7O7 | cytosol | - | - | -
HICITD | Homoisocitrate C7H7O7 + NAD+ -> 2 Oxoadipate + CO2 + 3 H+ + NADH | cytosol | - | - | -
THDPS_2 | 2,3,4,5-Tetrahydrodipicolinate + H2O + Succinyl-CoA -> CoA + N-Succinyl-2-L-amino-6-oxoheptanedioate | cytosol | - | - | -